Tryptophan metabolism in an organism or community that the file does not name
Subsystem of Psychrobacter_sp_S18_bc14_testmultiplegenomes (TheMEMOLab/SalmonMicrobialGenomeAtlas_SMGA), a genome-scale metabolic model of an organism or community that the file does not name. It holds 9 reactions and 20 genes.

1. Acetyl Coenzyme A C-Acetyltransferase (ACACT1r), EC 2.3.1.9
   2 Acetyl-CoA <-> Acetoacetyl-CoA + Coenzyme A  (cytosol)
   Genes: (Psychrobacter_sp._S18_bc14__testmultiplegenomes.RAST.CDS.2777 or Psychrobacter_sp._S18_bc14__testmultiplegenomes.RAST.CDS.2776 or Psychrobacter_sp._S18_bc14__testmultiplegenomes.RAST.CDS.294 or Psychrobacter_sp._S18_bc14__testmultiplegenomes.RAST.CDS.3389 or Psychrobacter_sp._S18_bc14__testmultiplegenomes.RAST.CDS.3388 or Psychrobacter_sp._S18_bc14__testmultiplegenomes.RAST.CDS.251) or (Psychrobacter_sp._S18_bc14__testmultiplegenomes.RAST.CDS.1958 or Psychrobacter_sp._S18_bc14__testmultiplegenomes.RAST.CDS.3388 or Psychrobacter_sp._S18_bc14__testmultiplegenomes.RAST.CDS.3389 or Psychrobacter_sp._S18_bc14__testmultiplegenomes.RAST.CDS.2777 or Psychrobacter_sp._S18_bc14__testmultiplegenomes.RAST.CDS.972 or Psychrobacter_sp._S18_bc14__testmultiplegenomes.RAST.CDS.2776)

2. anthranilate synthase (ANS), EC 4.1.3.27
   chorismate + L-glutamine -> anthranilate + L-glutamate + proton + Pyruvate  (cytosol)
   Genes: (Psychrobacter_sp._S18_bc14__testmultiplegenomes.RAST.CDS.1531 or Psychrobacter_sp._S18_bc14__testmultiplegenomes.RAST.CDS.2990) and (Psychrobacter_sp._S18_bc14__testmultiplegenomes.RAST.CDS.1532 or Psychrobacter_sp._S18_bc14__testmultiplegenomes.RAST.CDS.484)

3. anthranilate phosphoribosyltransferase (ANPRT), EC 2.4.2.18
   anthranilate + 5-Phospho-alpha-D-ribose 1-diphosphate -> Diphosphate + N-(5-Phospho-D-ribosyl)anthranilate  (cytosol)
   Genes: Psychrobacter_sp._S18_bc14__testmultiplegenomes.RAST.CDS.483

4. phosphoribosylanthranilate isomerase (PRAI), EC 5.3.1.24
   N-(5-Phospho-D-ribosyl)anthranilate <-> 1-(2-Carboxyphenylamino)-1-deoxy-D-ribulose 5-phosphate  (cytosol)
   Genes: Psychrobacter_sp._S18_bc14__testmultiplegenomes.RAST.CDS.3084

5. indole-3-glycerol-phosphate synthase (IGPS), EC 4.1.1.48
   1-(2-Carboxyphenylamino)-1-deoxy-D-ribulose 5-phosphate + proton -> C-(3-Indolyl)-glycerol 3-phosphate + Carbon dioxide + Water  (cytosol)
   Genes: Psychrobacter_sp._S18_bc14__testmultiplegenomes.RAST.CDS.482

6. tryptophan synthase (indoleglycerol phosphate) (TRPS1), EC 4.2.1.20
   C-(3-Indolyl)-glycerol 3-phosphate + L-serine -> Glyceraldehyde 3-phosphate + Water + L-tryptophan  (cytosol)
   Genes: (Psychrobacter_sp._S18_bc14__testmultiplegenomes.RAST.CDS.3086 or Psychrobacter_sp._S18_bc14__testmultiplegenomes.RAST.CDS.3088 or Psychrobacter_sp._S18_bc14__testmultiplegenomes.RAST.CDS.3087 or Psychrobacter_sp._S18_bc14__testmultiplegenomes.RAST.CDS.3085) and Psychrobacter_sp._S18_bc14__testmultiplegenomes.RAST.CDS.3089

7. (1S,2R)-1-C-(indol-3-yl)glycerol 3-phosphate (TRPS3r)
   C-(3-Indolyl)-glycerol 3-phosphate <-> Glyceraldehyde 3-phosphate + Indole  (cytosol)
   Genes: Psychrobacter_sp._S18_bc14__testmultiplegenomes.RAST.CDS.3089 and (Psychrobacter_sp._S18_bc14__testmultiplegenomes.RAST.CDS.3086 or Psychrobacter_sp._S18_bc14__testmultiplegenomes.RAST.CDS.3087 or Psychrobacter_sp._S18_bc14__testmultiplegenomes.RAST.CDS.3085 or Psychrobacter_sp._S18_bc14__testmultiplegenomes.RAST.CDS.3088)

8. tryptophan synthase (indole) (TRPS2), EC 4.2.1.122, 4.2.1.20
   Indole + L-serine -> Water + L-tryptophan  (cytosol)
   Genes: (Psychrobacter_sp._S18_bc14__testmultiplegenomes.RAST.CDS.3085 or Psychrobacter_sp._S18_bc14__testmultiplegenomes.RAST.CDS.3087 or Psychrobacter_sp._S18_bc14__testmultiplegenomes.RAST.CDS.3088 or Psychrobacter_sp._S18_bc14__testmultiplegenomes.RAST.CDS.3086) and Psychrobacter_sp._S18_bc14__testmultiplegenomes.RAST.CDS.3089

9. anthranilate synthase 2 (ANS2), EC 4.1.3.27
   chorismate + Ammonium -> anthranilate + Water + proton + Pyruvate  (cytosol)
   Genes: (Psychrobacter_sp._S18_bc14__testmultiplegenomes.RAST.CDS.1531 or Psychrobacter_sp._S18_bc14__testmultiplegenomes.RAST.CDS.2990) and (Psychrobacter_sp._S18_bc14__testmultiplegenomes.RAST.CDS.484 or Psychrobacter_sp._S18_bc14__testmultiplegenomes.RAST.CDS.1532)

Genes: Psychrobacter_sp._S18_bc14__testmultiplegenomes.RAST.CDS.2777, Psychrobacter_sp._S18_bc14__testmultiplegenomes.RAST.CDS.2776, Psychrobacter_sp._S18_bc14__testmultiplegenomes.RAST.CDS.294, Psychrobacter_sp._S18_bc14__testmultiplegenomes.RAST.CDS.3389, Psychrobacter_sp._S18_bc14__testmultiplegenomes.RAST.CDS.3388, Psychrobacter_sp._S18_bc14__testmultiplegenomes.RAST.CDS.251, Psychrobacter_sp._S18_bc14__testmultiplegenomes.RAST.CDS.1958, Psychrobacter_sp._S18_bc14__testmultiplegenomes.RAST.CDS.972, Psychrobacter_sp._S18_bc14__testmultiplegenomes.RAST.CDS.483, Psychrobacter_sp._S18_bc14__testmultiplegenomes.RAST.CDS.1531, Psychrobacter_sp._S18_bc14__testmultiplegenomes.RAST.CDS.2990, Psychrobacter_sp._S18_bc14__testmultiplegenomes.RAST.CDS.1532, Psychrobacter_sp._S18_bc14__testmultiplegenomes.RAST.CDS.484, Psychrobacter_sp._S18_bc14__testmultiplegenomes.RAST.CDS.482, Psychrobacter_sp._S18_bc14__testmultiplegenomes.RAST.CDS.3084, Psychrobacter_sp._S18_bc14__testmultiplegenomes.RAST.CDS.3086, Psychrobacter_sp._S18_bc14__testmultiplegenomes.RAST.CDS.3088, Psychrobacter_sp._S18_bc14__testmultiplegenomes.RAST.CDS.3087, Psychrobacter_sp._S18_bc14__testmultiplegenomes.RAST.CDS.3085, Psychrobacter_sp._S18_bc14__testmultiplegenomes.RAST.CDS.3089